One subsystem of BC (cumbof/muODE), a genome-scale metabolic model of an organism or community that the file does not name: 4 reactions and 1 gene.

1. 3alpha,7alpha,12alpha-Trihydroxy-5beta-cholanate:NAD+ 7-oxidoreductase, EC 1.1.1.159
   NAD + Cholate -> H+ + NADH + 3alpha,12alpha-Dihydroxy-7-oxo-5beta-cholanate  (cytosol)
   Genes: CP022412_2_3458

2. chenodeoxycholate dehydrogenase chenodeoxycholate dehydrogenase, EC 1.1.1.159
   NAD + Chenodiol -> H+ + NADH + (3alpha,5beta)-3-hydroxy-7-oxocholan-24-oate  (cytosol)
   Genes: CP022412_2_3458

3. 7-alpha hydroxysteroid dehydrogenase, NAD+ dependent, cholate specific, EC 1.1.1.159
   NAD [cytosol] + Cholate [extracellular space] -> H+ [cytosol] + NADH [cytosol] + 3alpha,12alpha-Dihydroxy-7-oxo-5beta-cholanate [extracellular space]
   Genes: CP022412_2_3458

4. 7-alpha hydroxysteroid dehydrogenase, NAD+ dependent, EC 1.1.1.159
   NAD [cytosol] + Chenodiol [extracellular space] -> H+ [cytosol] + NADH [cytosol] + (3alpha,5beta)-3-hydroxy-7-oxocholan-24-oate [extracellular space]
   Genes: CP022412_2_3458

Subsystem: ursodeoxycholate biosynthesis (bacteria)